AGORA2 Pseudomonas fluorescens SBW25: Naphthalene degradation
Organism: Pseudomonas fluorescens SBW25
3 reactions and 2 genes.
Reactions are grouped by the subsystem they have in other AGORA2 strains.

reaction | equation | compartment | EC | gene rule | PMID
HSNOOX: salicylate,NADH:oxygen oxidoreductase | 4-Hydroxymethylsalicylate + 2 proton + Nicotinamide adenine dinucleotide - reduced + O2 → 4-Hydroxymethylcatechol + Carbon dioxide + Water + Nicotinamide adenine dinucleotide | cytoplasm | 1.14.13.1 | PFLU_RS13655 or PFLU_RS09580 | -
MCREAOOX: salicylate,NADH:oxygen oxidoreductase | 2 proton + m-Cresotic acid + Nicotinamide adenine dinucleotide - reduced + O2 → 4-Methylcatechol + Carbon dioxide + Water + Nicotinamide adenine dinucleotide | cytoplasm | 1.14.13.1 | PFLU_RS13655 or PFLU_RS09580 | -
SNOOX: salicylate,NADH:oxygen oxidoreductase | 3-Methylsalicylate + 2 proton + Nicotinamide adenine dinucleotide - reduced + O2 → 3-Methylcatechol + Carbon dioxide + Water + Nicotinamide adenine dinucleotide | cytoplasm | 1.14.13.1 | PFLU_RS09580 or PFLU_RS13655 | -

Genes: PFLU_RS13655, PFLU_RS09580